Carbon fixation in photosynthetic organisms in Robinsoniella peoriensis
Subsystem of 180332.6 (emmamglass/ProbioticsAndWomensHealth), a genome-scale metabolic model of Robinsoniella peoriensis. It holds 3 reactions and 15 genes.
The model file names no subsystems; reactions are grouped by the subsystem or pathway that their identifiers have in BiGG, VMH, KEGG or MetaCyc, so a group may be only a fragment of its pathway.
Identifiers like apv:Apar_0129 are KEGG genes, often of other species, which seem to stand in for this genome's matching genes.

- D-fructose-6-phosphate + Glyceraldehyde3-phosphate <-> D-Xylulose5-phosphate + D-Erythrose4-phosphate in the cytosol. Transketolase, Putative (EC 2.2.1.1), encoded by apv:Apar_0129 or rto:RTO_02150 or lacy:A4V08_04275 or anr:Ana3638_21820 or cbol:CGC65_06865 or anr:Ana3638_21825 or bpro:PMF13cell1_00715.
- D-Erythrose4-phosphate + Glycerone-phosphate <-> Sedoheptulose 1,7-bisphosphate in the cytosol. Sedoheptulose 1,7-Bisphosphate D-Glyceraldehyde-3-Phosphate-Lyase (EC 4.1.2.-, 4.1.2.13), encoded by grc:GI584_06280 or rob:CK5_21960 or cbei:LF65_01619 or cbei:LF65_01611 or mas:Mahau_0823 or byl:A4V09_23415 or pgm:PGRAT_23520.
- beta-D-Sedoheptulose + ATP <-> ADP + H+ + Sedoheptulose7-phosphate in the cytosol. ATP:sedoheptulose 7-phosphate (EC 2.7.1.14), encoded by coh:EAV92_06140.